KBase model GCF_000024725.1: Lysine biosynthesis
Organism: Nitrosococcus halophilus Nc 4
8 reactions and 6 genes.
The model file names no subsystems; reactions are grouped by the subsystem or pathway that their identifiers have in BiGG, VMH, KEGG or MetaCyc, so a group may be only a fragment of its pathway.

1. rxn03012 (rxn03012_c0), EC 3.5.99.-
   L-2-Amino-6-oxopimelate => H2O + H+ + tetrahydrodipicolinate  (cytosol)

2. Succinyl-CoA:2,3,4,5-tetrahydropyridine-2,6-dicarboxylate N-succinyltransferase (rxn03031_c0), EC 2.3.1.117
   CoA + N-Succinyl-L-2-amino-6-oxopimelate => H2O + Succinyl-CoA + tetrahydrodipicolinate  (cytosol)
   Genes: NHAL_RS13410

3. N-Succinyl-LL-2,6-diaminoheptanedioate amidohydrolase (rxn01973_c0), EC 3.5.1.18
   H2O + N-Succinyl-L-2,6-diaminopimelate <=> Succinate + LL-2,6-Diaminopimelate  (cytosol)
   Genes: NHAL_RS13405

4. LL-2,6-Diaminoheptanedioate 2-epimerase (rxn01974_c0), EC 5.1.1.7
   LL-2,6-Diaminopimelate <=> meso-2,6-Diaminopimelate  (cytosol)
   Genes: NHAL_RS18640

5. UDP-N-acetylmuramoyl-L-alanyl-D-glutamate:(L)-meso-2,6-diaminoheptanedioate gamma-ligase (ADP-forming) (rxn02011_c0), EC 6.3.2.13
   ATP + meso-2,6-Diaminopimelate + UDP-N-acetylmuramoyl-L-alanyl-D-glutamate => ADP + Phosphate + H+ + UDP-N-acetylmuramoyl-L-alanyl-D-gamma-glutamyl-meso-2-6-diaminopimelate  (cytosol)
   Genes: NHAL_RS02365

6. UDP-N-acetylmuramoyl-L-alanyl-D-glutamyl-meso-2,6-diaminoheptanedioate:D-alanyl-D-alanine ligase(ADP-forming) (rxn03164_c0), EC 6.3.2.10, 6.3.2.15
   ATP + Ala-Ala + UDP-N-acetylmuramoyl-L-alanyl-D-gamma-glutamyl-meso-2-6-diaminopimelate => ADP + Phosphate + H+ + UDP-N-acetylmuramoyl-L-alanyl-D-glutamyl-6-carboxy-L-lysyl-D-alanyl- D-alanine  (cytosol)

7. meso-2,6-diaminoheptanedioate carboxy-lyase (L-lysine-forming) (rxn00313_c0), EC 4.1.1.20
   H+ + meso-2,6-Diaminopimelate => CO2 + L-Lysine  (cytosol)
   Genes: NHAL_RS18650 and NHAL_RS10540

8. 2,3,4,5-Tetrahydrodipicolinate:NADP+ oxidoreductase (rxn02929_c0), EC 1.3.1.26
   NADPH + H+ + Dihydrodipicolinate => NADP + tetrahydrodipicolinate  (cytosol)

Genes: NHAL_RS18640, NHAL_RS02365, NHAL_RS18650, NHAL_RS10540, NHAL_RS13410, NHAL_RS13405